# Cardiolipin Biosynthesis CL(i-13:0/a-17:0/i-17:0/i-20:0) (SMP0056122, PW057040)

Organism: Homo sapiens
Category: Disease

## Summary
Cardiolipin (CL) is an important component of the inner mitochondrial membrane where it constitutes about 20% of the total lipid composition. It is essential for the optimal function of numerous enzymes that are involved in mitochondrial energy metabolism. (Wikipedia) Cardiolipin biosynthesis occurs mainly in the mitochondria, but there also exists an alternative synthesis route for CDP-diacylglycerol that takes place in the endoplasmic reticulum. This second route may supplement this pathway. All membrane-localized enzymes are coloured dark green in the image. First, dihydroxyacetone phosphate (or glycerone phosphate) from glycolysis is used by the cytosolic enzyme glycerol-3-phosphate dehydrogenase [NAD(+)] to synthesize sn-glycerol 3-phosphate. Second, the mitochondrial outer membrane enzyme glycerol-3-phosphate acyltransferase esterifies an acyl-group to the sn-1 position of sn-glycerol 3-phosphate to form 1-acyl-sn-glycerol 3-phosphate (lysophosphatidic acid or LPA). Third, the enzyme 1-acyl-sn-glycerol-3-phosphate acyltransferase converts LPA into phosphatidic acid (PA or 1,2-diacyl-sn-glycerol 3-phosphate) by esterifying an acyl-group to the sn-2 position of the glycerol backbone. PA is then transferred to the inner mitochondrial membrane to continue cardiolipin synthesis. Fourth, magnesium-dependent phosphatidate cytidylyltransferase catalyzes the conversion of PA into CDP-diacylglycerol. Fifth, CDP-diacylglycerol--glycerol-3-phosphate 3-phosphatidyltransferase synthesizes phosphatidylglycerophosphate (PGP). Sixth, phosphatidylglycerophosphatase and protein-tyrosine phosphatase dephosphorylates PGP to form phosphatidylglycerol (PG). Last, cardiolipin synthase catalyzes the synthesis of cardiolipin by transferring a phosphatidyl group from a second CDP-diacylglycerol to PG. It requires a divalent metal cation cofactor. Newly synthesized cardiolipins undergo remodeling, a process carried out by the enzyme tafazzin. A mutated tafazzin gene disrupts this post-synthetic remodeling and causes Barth syndrome (BTHS), an X-linked human disease (PMID: 16973164). BTHS patients seem to lack acyl specificity and consequently, many potential cardiolipin species can exist (PMID: 16226238).

## Steps
1. NADH + Dihydroxyacetone phosphate + Hydrogen Ion => NAD + Glycerol 3-phosphate; catalysed by Glycerol-3-phosphate dehydrogenase [NAD(+)], cytoplasmic (GPD1)
2. Isotridecanoyl-CoA + Glycerol 3-phosphate => Coenzyme A + LPA(i-13:0/0:0); catalysed by Glycerol-3-phosphate acyltransferase 1, mitochondrial (GPAM)
3. Anteisoheptadecanoyl-CoA + LPA(i-13:0/0:0) => Coenzyme A + PA(i-13:0/a-17:0); catalysed by 1-acyl-sn-glycerol-3-phosphate acyltransferase epsilon (AGPAT5)
4. Cytidine triphosphate + PA(i-13:0/a-17:0) => CDP-DG(i-13:0/a-17:0) + Pyrophosphate; catalysed by Phosphatidate cytidylyltransferase 2 (CDS2); EC 2.7.7.41
5. CDP-DG(i-13:0/a-17:0) + Glycerol 3-phosphate => Cytidine monophosphate + PGP(i-13:0/a-17:0); catalysed by CDP-diacylglycerol--glycerol-3-phosphate 3-phosphatidyltransferase, mitochondrial (PGS1); EC 2.7.8.5
6. Water + PGP(i-13:0/a-17:0) => PG(i-13:0/a-17:0) + Phosphate; catalysed by Phosphatidylglycerophosphatase and protein-tyrosine phosphatase 1 (PTPMT1)
7. CDP-DG(i-17:0/i-20:0) + PG(i-13:0/a-17:0) => CL(i-13:0/a-17:0/i-17:0/i-20:0) + Cytidine monophosphate; catalysed by Cardiolipin synthase (CRLS1)

## Linked pathways
Glycolysis via Dihydroxyacetone phosphate

## Proteins
Phosphatidate cytidylyltransferase 2 (CDS2, O95674); Cardiolipin synthase (CRLS1, Q9UJA2); CDP-diacylglycerol--glycerol-3-phosphate 3-phosphatidyltransferase, mitochondrial (PGS1, Q32NB8); Glycerol-3-phosphate acyltransferase 1, mitochondrial (GPAM, Q9HCL2); Glycerol-3-phosphate dehydrogenase [NAD(+)], cytoplasmic (GPD1, P21695); Phosphatidylglycerophosphatase and protein-tyrosine phosphatase 1 (PTPMT1, Q8WUK0); 1-acyl-sn-glycerol-3-phosphate acyltransferase epsilon (AGPAT5, Q9NUQ2)

## Metabolites
Anteisoheptadecanoyl-CoA; CDP-DG(i-13:0/a-17:0); CDP-DG(i-17:0/i-20:0); CL(i-13:0/a-17:0/i-17:0/i-20:0); Coenzyme A; Cytidine monophosphate; Cytidine triphosphate; Dihydroxyacetone phosphate; Glycerol 3-phosphate; Hydrogen Ion; Isotridecanoyl-CoA; LPA(i-13:0/0:0); NAD; NADH; PA(i-13:0/a-17:0); PG(i-13:0/a-17:0); PGP(i-13:0/a-17:0); Phosphate; Pyrophosphate; Water

## References
PMID 16678169, PMID 21173190, PMID 22409430, PMID 18238778, PMID 16460752, PMID 24549054, PMID 7772607, PMID 14702039, PMID 17974005